Cardiolipin Biosynthesis CL(18:0/22:5(4Z,7Z,10Z,13Z,16Z)/16:1(9Z)/22:6(4Z,7Z,10Z,13Z,16Z,19Z)) (SMP0651231)

Organism: Rattus norvegicus
Category: Metabolite Pathway / Metabolic

Summary
Cardiolipin (CL) is an important component of the inner mitochondrial membrane where it constitutes about 20% of the total lipid composition. It is essential for the optimal function of numerous enzymes that are involved in mitochondrial energy metabolism (Wikipedia). Cardiolipin biosynthesis occurs mainly in the mitochondria, but there also exists an alternative synthesis route for CDP-diacylglycerol that takes place in the endoplasmic reticulum. This second route may supplement this pathway. All membrane-localized enzymes are coloured dark green in the image. First, dihydroxyacetone phosphate (or glycerone phosphate) from glycolysis is used by the cytosolic enzyme glycerol-3-phosphate dehydrogenase [NAD(+)] to synthesize sn-glycerol 3-phosphate. Second, the mitochondrial outer membrane enzyme glycerol-3-phosphate acyltransferase esterifies an acyl-group to the sn-1 position of sn-glycerol 3-phosphate to form 1-acyl-sn-glycerol 3-phosphate (lysophosphatidic acid or LPA). Third, the enzyme 1-acyl-sn-glycerol-3-phosphate acyltransferase converts LPA into phosphatidic acid (PA or 1,2-diacyl-sn-glycerol 3-phosphate) by esterifying an acyl-group to the sn-2 position of the glycerol backbone. PA is then transferred to the inner mitochondrial membrane to continue cardiolipin synthesis. Fourth, magnesium-dependent phosphatidate cytidylyltransferase catalyzes the conversion of PA into CDP-diacylglycerol. Fifth, CDP-diacylglycerol--glycerol-3-phosphate 3-phosphatidyltransferase synthesizes phosphatidylglycerophosphate (PGP). Sixth, phosphatidylglycerophosphatase and protein-tyrosine phosphatase dephosphorylates PGP to form phosphatidylglycerol (PG). Last, cardiolipin synthase catalyzes the synthesis of cardiolipin by transferring a phosphatidyl group from a second CDP-diacylglycerol to PG. It requires a divalent metal cation cofactor.

References
PMID 15057822, PMID 22673903, PMID 15489334, PMID 15632090